One subsystem of AGORA2 Staphylococcus aureus M1093, a genome-scale metabolic model of Staphylococcus aureus M1093, version 2.01: 11 reactions and 3 genes.

1. Cobinamide adenyltransferase, EC 2.5.1.17
   ATP + Cobinamide + H+ <=> Adenosyl cobinamide + triphosphate(5-)  (cytosol)

2. Adenosyl cobinamide kinase, EC 2.7.1.156
   Adenosyl cobinamide + ATP => Adenosyl cobinamide phosphate + ADP + H+  (cytosol)

3. Adenosyl cobinamide phosphate guanyltransferase, EC 2.7.1.156
   Adenosyl cobinamide phosphate + GTP + H+ => Adenosine-GDP-cobinamide + Diphosphate  (cytosol)

4. Adenosylcobalamin 5-phosphate synthase, EC 3.1.3.73
   Adenosine-GDP-cobinamide + N1-(alpha-D-ribosyl)-5,6-dimethylbenzimidazole => Adenosylcobalamin + GMP + H+  (cytosol)

5. cob(I)alamin adenosyltransferase, EC 2.5.1.17
   ATP + Cob(I)alamin + H+ <=> Adenosylcobalamin + triphosphate(5-)  (cytosol)

6. Oxygen Independent coproporphyrinogen-III oxidase, EC 1.3.99.22
   2 S-Adenosyl-L-methionine + Coproporphyrinogen III => 2 CO2 + 2 5-Deoxyadenosine + 2 L-methionine + Protoporphyrinogen IX  (cytosol)

7. alpha-ribazole 5-phosphate phosphatase, EC 3.1.3.-
   N1-(5-Phospho-alpha-D-ribosyl)-5,6-dimethylbenzimidazole + H2O => phosphate + N1-(alpha-D-ribosyl)-5,6-dimethylbenzimidazole  (cytosol)

8. S adenosyl L methionine uroporphyrinogen III C methyltransferase
   S-Adenosyl-L-methionine + Uroporphyrinogen III <=> S-Adenosyl-L-homocysteine + H+ + Precorrin 1  (cytosol)
   Genes: U5O_RS14070

9. S adenosyl L methionine precorrin 1 C methyltransferase
   S-Adenosyl-L-methionine + Precorrin 1 <=> S-Adenosyl-L-homocysteine + dihydrosirohydrochlorin  (cytosol)
   Genes: U5O_RS14070

10. sirohydrochlorin dehydrogenase (NAD), EC 1.3.1.76, 2.1.1.107
   dihydrosirohydrochlorin + NAD+ => H+ + NADH + sirohydrochlorin  (cytosol)
   Genes: 1158467.3.1995_2.peg or 1158467.3.2211_1.peg

11. sirohydrochlorin ferrochelatase, EC 2.1.1.107, 1.3.1.76, 4.99.1.4
   Fe2+ + sirohydrochlorin => 3 H+ + Siroheme  (cytosol)

Subsystem: Vitamin B12 metabolism